Phosphonate and phosphinate metabolism in Fusobacterium varium
Subsystem of 856.21 (emmamglass/PATHGENN), a genome-scale metabolic model of Fusobacterium varium. It holds 3 reactions and 6 genes.
The model file names no subsystems; reactions are grouped by the subsystem or pathway that their identifiers have in BiGG, VMH, KEGG or MetaCyc, so a group may be only a fragment of its pathway.
The model names genes by KEGG entries, such as bmeg:BG04_3080. These are probably homologs, not this organism's own genes.

1. (2-Aminoethyl)phosphonate:pyruvate aminotransferase (rxn02900_c), EC 2.6.1.37
   Ciliatine + Pyruvate <-> Phosphonoacetaldehyde + L-Alanine  (cytosol)
   Genes: bmeg:BG04_3080 or tphg:FUT81_06845 or ful:C4N20_00555 or ppy:PPE_04393

2. 2-Phosphonoacetaldehyde phosphonohydrolase (rxn00537_c), EC 3.11.1.1
   Phosphonoacetaldehyde + H2O -> Phosphate + H+ + Acetaldehyde  (cytosol)
   Genes: ful:C4N20_00550

3. Phosphoenolpyruvate 2,3-phosphonomutase (rxn00462_c), EC 5.4.2.9
   3-Phosphonopyruvate -> Phosphoenolpyruvate + H+  (cytosol)
   Genes: mrm:A7982_08317

Genes: bmeg:BG04_3080, tphg:FUT81_06845, ful:C4N20_00555, ppy:PPE_04393, ful:C4N20_00550, mrm:A7982_08317